AGORA 1.03 Methanosphaera stadtmanae DSM 3091, a genome-scale metabolic model of Methanosphaera stadtmanae DSM 3091: subsystems with one or two reactions

Benzoate degradation
- 2-Hydroxymuconate <=> 4-Oxalocrotonate in the cytosol. 4-oxalocrotonate tautomerase, encoded by g.948.peg.779.

Vitamin B6 metabolism
- H2O + O-Phospho-4-hydroxy-L-threonine => 4-Hydroxy-L-threonine + phosphate in the cytosol. 4-Hydroxy-L-threonine synthase (EC 4.2.3, 4.2.3.1), encoded by g.948.peg.1312.
- Glyceraldehyde 3-phosphate + L-glutamine + D-ribulose 5-phosphate(2-) => L-glutamate(1-) + 3 H2O + H+ + phosphate + Pyridoxal 5-phosphate in the cytosol. Pyridoxine biosynthesis glutamine amidotransferase, encoded by g.948.peg.1199 or g.948.peg.1383.

Purine catabolism
- 5-amino-1-(5-phospho-D-ribosyl)imidazole-4-carboxylate + H+ => 5-amino-1-(5-phospho-D-ribosyl)imidazole + CO2 in the cytosol. 5aizc decarboxylase, encoded by g.948.peg.373.
- H2O + IMP => Inosine + phosphate in the cytosol. 5-Nucleotidase (IMP) (EC 3.1.3.5, 3.1.3.99), no gene assigned.

Propanoate metabolism
- acetoacetate + ATP + CoA => Acetoacetyl-CoA + AMP + Diphosphate in the cytosol. Acetoacetyl Coenzyme A:Acetate Coa-Transferase (EC 6.2.1.16), encoded by g.948.peg.295 and unknown gene.
- ATP + CoA + propionate => ADP + phosphate + Propanoyl-CoA in the cytosol. Acetate Coenzyme A Ligase (ADP-Forming) (EC 6.2.1.13), encoded by unknown gene and g.948.peg.232.

Nucleotide salvage pathway
- Adenine + 5-Phospho-alpha-D-ribose 1-diphosphate => AMP + Diphosphate in the cytosol. Adenine Phosphoribosyltransferase (EC 2.4.2.7, 2.4.2.8), encoded by g.948.peg.881.
- Hypoxanthine + 5-Phospho-alpha-D-ribose 1-diphosphate => IMP + Diphosphate in the cytosol. Hypoxanthine Phosphoribosyltransferase (Hypoxanthine) (EC 2.4.2.8), no gene assigned.

Pyruvate metabolism
- CO2 + NADH + Succinyl-CoA => 2-Oxoglutarate + CoA + NAD+ in the cytosol. 2-Oxogluterate synthase, no gene assigned.
- Acetyl-CoA + CO2 + Reduced ferredoxin <=> CoA + Oxidized ferredoxin + H+ + pyruvate in the cytosol. Pyruvate-flavodoxin oxidoreductase (EC 1.2.7.-), encoded by g.948.peg.486 or g.948.peg.111 or g.948.peg.943 or g.948.peg.63.

Biotin metabolism
- Biotinyl-5-AMP + Diphosphate => ATP + Biotin + H+ in the cytosol. biotin-[acetyl-CoA-carboxylase] ligase, irreversible, encoded by g.948.peg.1192.
- Holocarboxylase (biotin covalent bound to Lys residue of apoC) + ATP + Bicarbonate <=> ADP + Carboxybiotin-carboxyl-carrier protein + H+ + phosphate in the cytosol. biotin-carboxyl-carrier-protein:carbon-dioxide ligase (ADP-forming), encoded by unknown genes and g.948.peg.1192.

Pentose and glucuronate interconversions
- 2-Dehydro-3-deoxy-D-gluconate + ATP => 2-Dehydro-3-deoxy-D-gluconate 6-phosphate + ADP + H+ in the cytosol. 2-dehydro-3-deoxygluconokinase (EC 2.7.1.178, 2.7.1.45), encoded by g.948.peg.976.
- H2O + 2 NAD+ + UDPglucose <=> 3 H+ + 2 NADH + UDP-D-glucuronate in the cytosol. UDPglucoseNAD+ oxidoreductase, encoded by g.948.peg.72.

Fatty acid oxidation
- Dodecanoyl-ACP (n-C12:0ACP) + H2O <=> acyl carrier protein + laurate + H+ in the cytosol. Fatty-Acyl-Acp Hydrolase, no gene assigned.

Glyoxylate and dicarboxylate metabolism
- Formate + NAD+ => CO2 + NADH in the cytosol. Formate Dehydrogenase (EC 1.2.1.2), no gene assigned.
- 2-phosphonatoglycolate(3-) + H2O => glycolate + phosphate in the cytosol. Phosphoglycolate Phosphatase (EC 3.1.3.18), encoded by g.948.peg.1326.

Nucleotide sugar metabolism
- dTTP + D-Glucose 1-phosphate + H+ => dTDP-glucose(2-) + Diphosphate in the cytosol. Glucose-1-Phosphate Thymidylyltransferase (EC 2.7.7.24), encoded by g.948.peg.307 or g.948.peg.248.
- dTDP-glucose(2-) => dTDP-4-dehydro-6-deoxy-alpha-D-glucose(2-) + H2O in the cytosol. DTDPglucose 4, 6-Dehydratase (EC 4.2.1.46), encoded by g.948.peg.492 or g.948.peg.432.

Galactose metabolism
- D-Glucose 1-phosphate + H+ + UTP <=> Diphosphate + UDPglucose in the cytosol. UTP-Glucose-1-Phosphate Uridylyltransferase, encoded by g.948.peg.116.
- UDPglucose <=> UDP-D-galactose(2-) in the cytosol. UDPglucose 4-Epimerase (EC 5.1.3.2), encoded by g.948.peg.1079 or g.948.peg.1029 or g.948.peg.179 or g.948.peg.1341 or g.948.peg.1010 or g.948.peg.424.

tRNA Charging
- L-Glutamyl-tRNA(Glu) + H+ + NADPH => L-Glutamate 1-semialdehyde + NADP+ + tRNA (Glu) in the cytosol. glutamyl-tRNA reductase (EC 1.2.1.70), encoded by g.948.peg.891.
- ATP + L-glutamate(1-) + tRNA (Glu) => AMP + L-Glutamyl-tRNA(Glu) + Diphosphate in the cytosol. Glutamyl-tRNA synthetase (EC 6.1.1, 6.1.1.17, 6.1.1.24), encoded by g.948.peg.1098.

Tetrahydrobiopterin metabolism
- GTP + H2O => 7,8-dihydroneopterin 3-triphosphate(4-) + Formate + H+ in the cytosol. GTP Cyclohydrolase I (EC 3.5.4.16), encoded by g.948.peg.123.

Miscellaneous
- CO2 + H2O <=> H+ + Bicarbonate in the cytosol. Carboxylic Acid Dissociation, encoded by g.948.peg.1053.
- H2O + triphosphate(5-) => H+ + phosphate + Diphosphate in the cytosol. Inorganic Triphosphatase (EC 3.6.1.25), no gene assigned.

Fructose and mannose metabolism
- GTP + H+ + D-Mannose 1-phosphate => GDP-alpha-D-mannose(2-) + Diphosphate in the cytosol. mannose-1-phosphate guanylyltransferase (EC 2.7.7.13), encoded by g.948.peg.224 or g.948.peg.296.
- D-Mannose 1-phosphate <=> D-Mannose 6-phosphate in the cytosol. Phosphomannomutase (EC 5.4.2.8), encoded by g.948.peg.594 or g.948.peg.224 or g.948.peg.322 or g.948.peg.296.

Butanoate metabolism
- Acetoacetyl-CoA + H+ + NADPH => (S)-3-hydroxybutanoyl-CoA(4-) + NADP+ in the cytosol. acetoacetyl-CoA reductase reversible, encoded by g.948.peg.1350.

Oxidative phosphorylation
- H2O + Diphosphate => H+ + 2 phosphate in the cytosol. Inorganic Diphosphatase (EC 3.6.1.1), encoded by g.948.peg.1515.

ROS detoxification
- Hydrogen peroxide + Reduced thioredoxin => 2 H2O + Oxidized thioredoxin in the cytosol. hydrogen peroxide reductase (thioredoxin) (EC 1.11.1.15, 1.11.1.16), encoded by g.948.peg.1330 or g.948.peg.688.

Others
- H2O + Peptide-L-methionine + Oxidized thioredoxin <=> Peptide-L-methionine (R)-S-oxide + Reduced thioredoxin in the cytosol. Peptide-methionine thioredoxin-disulfide S-oxidoreductase, encoded by g.948.peg.1210.

Sulfur metabolism
- H+ + NADPH + Oxidized thioredoxin <=> NADP+ + Reduced thioredoxin in the cytosol. Thioredoxin reductase (EC 1.8.1.9), encoded by g.948.peg.738.

Unassigned
- ATP + H+ + propionate <=> Propinol adenylate + Diphosphate in the cytosol. Propanoate:Coa Ligase (AMP-Forming) Ec:6.2.1.1 Ec:6.2.1.17, encoded by g.948.peg.232.
- Propinol adenylate + CoA <=> AMP + H+ + Propanoyl-CoA in the cytosol. Propinol Adenylate:Coa Ligase (AMP-Forming) Ec:6.2.1.17 Ec:6.2.1.1, encoded by g.948.peg.232.